Terpenoid backbone biosynthesis in Sulfolobus islandicus (strain Y.N.15.51 / Yellowstone #2)
Subsystem of Path2Models BMID000000142016, a genome-scale metabolic model of Sulfolobus islandicus (strain Y.N.15.51 / Yellowstone #2). It holds 15 reactions and 23 genes.
The model assigns no subsystems; reactions are grouped by the KEGG pathway of their KEGG reaction, so a group may be only a fragment of its pathway. Arrows are two-way because the pipeline did not curate directions.

- H(+) + CoA + (3S)-3-hydroxy-3-methylglutaryl-CoA(5-) <=> acetoacetyl-CoA(4-) + H2O + acetyl-CoA(4-) in the intracellular. acetyl-CoA:acetoacetyl-CoA C-acetyltransferase (thioester-hydrolysing, carboxymethyl-forming) (EC 2.3.3.10, 4.1.3.5), encoded by YN1551_RS06045.
- CoA + acetoacetyl-CoA(4-) <=> 2 acetyl-CoA(4-) in the intracellular. Acetyl-CoA:acetyl-CoA C-acetyltransferase (EC 2.3.1.16, 2.3.1.9), encoded by YN1551_RS01555 or YN1551_RS09080 or YN1551_RS09085 or YN1551_RS09915 or YN1551_RS13310 or YN1551_RS13890 or YN1551_RS14620.
- 2 H(+) + (3S)-3-hydroxy-3-methylglutaryl-CoA(5-) + 2 NADPH <=> CoA + (R)-mevalonate + 2 NADP(+) in the intracellular. (R)-Mevalonate:NADP+ oxidoreductase (CoA acylating) (EC 1.1.1.34), encoded by hmgA.
- H(+) + (R)-5-phosphonatomevalonate(3-) + ADP <=> ATP + (R)-mevalonate in the intracellular. ATP:(R)-mevalonate 5-phosphotransferase (EC 2.7.1.36), encoded by mvk or MetaCyc_GHVO_1124_MONOMER.
- 2 H(+) + 2 NADH(2-) + (3S)-3-hydroxy-3-methylglutaryl-CoA(5-) <=> CoA + (R)-mevalonate + 2 NAD(+) in the intracellular. (R)-Mevalonate:NAD+ oxidoreductase (CoA-acetylating) (EC 1.1.1.88), encoded by hmgA.
- H(+) + Geranylgeranyl diphosphate + 3 NADPH <=> 3 NADP(+) + Phytyl diphosphate in the intracellular. geranylgeranyl reductase (EC 1.3.1.83), encoded by MetaCyc_GHVO_2852_MONOMER.
- Dimethylallyl diphosphate <=> Isopentenyl diphosphate in the intracellular. Isopentenyl-diphosphate delta3-delta2-isomerase (EC 5.3.3.2), encoded by fni or MetaCyc_GHVO_754_MONOMER.
- H(+) + CO(2) + ADP + Isopentenyl diphosphate + phosphate <=> ATP + (R)-Mevalonate-5-diphosphate in the intracellular. ATP:(R)-5-diphosphomevalonate carboxy-lyase (adding ATP; isopentenyl-diphosphate-forming) (EC 4.1.1.33), encoded by mvaD or MetaCyc_GHVO_408_MONOMER.
- (R)-Mevalonate-5-diphosphate + ADP <=> H(+) + ATP + (R)-5-phosphonatomevalonate(3-) in the intracellular. ATP:(R)-5-phosphomevalonate phosphotransferase (EC 2.7.4.2), encoded by YN1551_RS01915.
- Dimethylallyl diphosphate + Isopentenyl diphosphate <=> Geranyl diphosphate + diphosphate(3-) in the intracellular. GPPSYN-RXN (EC 2.5.1.1, 2.5.1.10, 2.5.1.29), encoded by gds or MetaCyc_GHVO_814_MONOMER.
- Geranyl diphosphate + Isopentenyl diphosphate <=> diphosphate(3-) + Farnesyl diphosphate in the intracellular. Geranyl-diphosphate:isopentenyl-diphosphate geranyltrans-transferase (EC 2.5.1.1, 2.5.1.10, 2.5.1.29), encoded by gds or MetaCyc_GHVO_814_MONOMER.
- Farnesyl diphosphate + Isopentenyl diphosphate <=> diphosphate(3-) + Geranylgeranyl diphosphate in the intracellular. trans,trans-Farnesyl-diphosphate:isopentenyl-diphosphate farnesyltranstransferase (EC 2.5.1.29), encoded by gds or MetaCyc_GHVO_753_MONOMER.
- H(+) + Geranylgeranyl diphosphate + 7 Isopentenyl diphosphate <=> 7 diphosphate(3-) + tritrans,heptacis-undecaprenyl diphosphate in the intracellular. geranylgeranyl-diphosphate:isopentenyl-diphosphate cistransferase (adding 7 isopentenyl units) (EC 2.5.1.89), encoded by uppS.
- H(+) + diphosphate(3-) + 4-CDP-2-C-methyl-D-erythritol(2-) <=> H(+) + 2-C-methyl-D-erythritol 4-phosphate(2-) + CTP(3-) in the intracellular. CTP: 2-C-Methyl-D-erythritol 4-phosphate cytidylyltransferase (EC 2.7.7.60), encoded by MetaCyc_GHVO_2928_MONOMER.
- Farnesyl diphosphate + 8 Isopentenyl diphosphate <=> 8 diphosphate(3-) + Undecaprenyl diphosphate in the intracellular. (2E,6E)-farnesyl-diphosphate:isopentenyl-diphosphate cistransferase (adding 8 isopentenyl units) (EC 2.5.1.31), encoded by MetaCyc_GHVO_840_MONOMER.